One subsystem of AGORA2 Campylobacter coli H56, a genome-scale metabolic model of Campylobacter coli H56, version 2.01: 24 reactions and 16 genes.

- (R)-2,3-Dihydroxy-3-methylbutanoate -> 3-methyl-2-oxobutanoate + H2O in the cytosol. dihydroxy-acid dehydratase (2,3-dihydroxy-3-methylbutanoate) (EC 4.2.1.9), encoded by 887312.3.1305.peg.
- 3-Carboxy-3-hydroxy-4-methylpentanoate + CoA + H+ <-> 3-methyl-2-oxobutanoate + Acetyl-CoA + H2O in the cytosol. 3-methyl-2-oxobutanoate synthase (EC 2.3.3.13, 4.1.3.12), encoded by 887312.3.1332.peg.
- 2-Oxoglutarate + L-valine <-> 3-methyl-2-oxobutanoate + L-glutamate in the cytosol. Valine Transaminase (EC 2.6.1.42, 2.6.1.6), encoded by 887312.3.137_18.peg.
- 2-Oxoglutarate + L-isoleucine <-> 3-methyl-2-oxopentanoate + L-glutamate in the cytosol. Isoleucine Transaminase (EC 2.6.1.42), encoded by 887312.3.137_18.peg.
- 3-methyl-2-oxopentanoate + CoA + NAD+ -> 2-methylbutanoyl-CoA(4-) + CO2 + NADH in the cytosol. 2-oxoisovalerate dehydrogenase (acylating; 3-methyl-2-oxopentanoate) (EC 1.2.1.25), no gene assigned.
- 2-Oxoglutarate + L-leucine <-> 4-methyl-2-oxopentanoate + L-glutamate in the cytosol. Leucine Transaminase (EC 2.6.1.42, 2.6.1.6, 2.6.1.67), encoded by 887312.3.137_18.peg.
- 4-methyl-2-oxopentanoate + CoA + NAD+ <-> CO2 + Isovaleryl-CoA + NADH in the cytosol. 2-oxoisovalerate dehydrogenase (acylating; 4-methyl-2-oxopentaoate) (EC 1.2.1.25), no gene assigned.
- 3-hydroxy-2-methylpropanoate + NAD+ -> 2-methyl-3-oxopropanoate + H+ + NADH in the cytosol. 3 hydroxyisobutyrate dehydrogenase (EC 1.1.1.31), encoded by WP_002792712.1.
- D-erythro-3-Methylmalate + NAD+ -> 2-Oxobutanoate + CO2 + NADH in the cytosol. (2R,3S)-3-methylmalate:NAD+ oxidoreductase, encoded by 887312.3.1333.peg.
- 2-Oxobutanoate + Hydroxy ethyl Thiamin diphosphate <-> (S)-2-Aceto-2-hydroxybutanoate + Thiamine diphosphate in the cytosol. (S)-2-Aceto-2-hydroxybutanoate pyruvate-lyase (carboxylating) (EC 2.2.1.6), encoded by 887312.3.1403_6.peg or 887312.3.1404_7.peg.
- (S)-2-Aceto-2-hydroxybutanoate <-> (R)-3-Hydroxy-3-methyl-2-oxopentanoate in the cytosol. (S)-2-Aceto-2-hydroxybutanoate isomerase (EC 1.1.1.86, 5.4.99.3), encoded by (ilvC [WP_002776360.1] or CCO96_RS06230) or (CCO96_RS06230 or ilvC [WP_002776360.1]).
- (R)-2,3-Dihydroxy-3-methylpentanoate + NADP+ <-> (R)-3-Hydroxy-3-methyl-2-oxopentanoate + H+ + NADPH in the cytosol. (R)-2,3-Dihydroxy-3-methylpentanoate:NADP+ oxidoreductase (EC 1.1.1.86), encoded by (CCO96_RS06230 or ilvC [WP_002776360.1]) or (CCO96_RS06230 or ilvC [WP_002776360.1]).
- (S)-2-Aceto-2-hydroxybutanoate + H+ + NADPH <-> (R)-2,3-Dihydroxy-3-methylpentanoate + NADP+ in the cytosol. ketol-acid reductoisomerase (2-Acetolactate) (EC 1.1.1.86), encoded by 887312.3.564.peg.
- (R)-2,3-Dihydroxy-3-methylpentanoate -> 3-methyl-2-oxopentanoate + H2O in the cytosol. Dihydroxy-acid dehydratase (2,3-dihydroxy-3-methylpentanoate) (EC 4.2.1.9), encoded by 887312.3.1305.peg.
- H+ + Pyruvate + Thiamine diphosphate -> CO2 + Hydroxy ethyl Thiamin diphosphate in the cytosol. pyruvatethiamin diphosphate acetaldehydetransferase (EC 2.2.1.6), encoded by (CCO96_RS02135 and (WP_002782017.1 or CCO96_RS02130)) or WP_002846276.1.
- (S)-2-Acetolactate + Thiamine diphosphate <-> Hydroxy ethyl Thiamin diphosphate + Pyruvate in the cytosol. 2-Acetolactate pyruvate-lyase (carboxylating) (EC 2.2.1.6), encoded by 887312.3.1403_6.peg or 887312.3.1404_7.peg.
- H+ + 2 Pyruvate -> (S)-2-Acetolactate + CO2 in the cytosol. acetolactate synthase (EC 2.2.1.6), encoded by WP_002846276.1.
- (S)-2-Acetolactate <-> 2-Oxo-3-hydroxyisovalerate in the cytosol. (S)-2-Acetolactate isomerase (EC 5.4.99.3, 1.1.1.86), encoded by 887312.3.564.peg.
- (R)-2,3-Dihydroxy-3-methylbutanoate + NADP+ <-> 2-Oxo-3-hydroxyisovalerate + H+ + NADPH in the cytosol. ketol-acid reductoisomerase (2,3-dihydroxy-3-methylbutanoate) (EC 1.1.1.86), encoded by 887312.3.564.peg.
- (R)-2,3-Dihydroxy-3-methylbutanoate + NADP+ <-> (S)-2-Acetolactate + H+ + NADPH in the cytosol. ketol-acid reductoisomerase (2,3-dihydroxy-3-methylbutanoate) (EC 1.1.1.86), encoded by 887312.3.564.peg.
- 3-Carboxy-2-hydroxy-4-methylpentanoate + NAD+ <-> 3-Carboxy-4-methyl-2-oxopentanoate + H+ + NADH in the cytosol. 3-isopropylmalate dehydrogenase (EC 1.1.1.85), encoded by 887312.3.1333.peg.
- 3-Carboxy-4-methyl-2-oxopentanoate + H+ -> 4-methyl-2-oxopentanoate + CO2 in the cytosol. 2-Oxo-4-methyl-3-carboxypentanoate decarboxylation (EC 1.1.1.85), no gene assigned.
- 3-Carboxy-2-hydroxy-4-methylpentanoate <-> 2-Isopropylmaleate + H2O in the cytosol. 3-isopropylmalate dehydratase (EC 4.2.1.33), encoded by 887312.3.1334_15.peg or 887312.3.1335_16.peg.
- 2-Isopropylmaleate + H2O <-> 3-Carboxy-3-hydroxy-4-methylpentanoate in the cytosol. 2-isopropylmalate hydratase (EC 4.2.1.33), encoded by 887312.3.1334_15.peg or 887312.3.1335_16.peg.

Subsystem: Valine, leucine, and isoleucine metabolism